A KEGG organism pathway
Organism: Aulosira laxa (Prokaryotes > Bacteria > Cyanobacteriota > Aulosira)
Derived from the reference map by orthology, which does not show that the pathway is active here.

[Reaction sequence 1]
1) D-Fructose 6-phosphate => D-Glucosamine 6-phosphate. L-Glutamine + D-Fructose 6-phosphate <=> L-Glutamate + D-Glucosamine 6-phosphate (R00768, EC 2.6.1.16). Catalysed by glutamine---fructose-6-phosphate transaminase (isomerizing): NIES50_07130.
2) D-Glucosamine 6-phosphate => alpha-D-Glucosamine 1-phosphate. alpha-D-Glucosamine 1-phosphate <=> D-Glucosamine 6-phosphate (R02060, EC 5.4.2.10). Catalysed by phosphoglucosamine mutase: NIES50_54400.
3) alpha-D-Glucosamine 1-phosphate => N-Acetyl-alpha-D-glucosamine 1-phosphate. Acetyl-CoA + alpha-D-Glucosamine 1-phosphate <=> CoA + N-Acetyl-alpha-D-glucosamine 1-phosphate (R05332, EC 2.3.1.157). Catalysed by bifunctional UDP-N-acetylglucosamine pyrophosphorylase / glucosamine-1-phosphate N-acetyltransferase: NIES50_39330.
4) N-Acetyl-alpha-D-glucosamine 1-phosphate => UDP-N-acetyl-alpha-D-glucosamine. UTP + N-Acetyl-alpha-D-glucosamine 1-phosphate <=> Diphosphate + UDP-N-acetyl-alpha-D-glucosamine (R00416, EC 2.7.7.23). Catalysed by bifunctional UDP-N-acetylglucosamine pyrophosphorylase / glucosamine-1-phosphate N-acetyltransferase: NIES50_39330.
5) UDP-N-acetyl-alpha-D-glucosamine => UDP-N-acetyl-3-(1-carboxyvinyl)-D-glucosamine. Phosphoenolpyruvate + UDP-N-acetyl-alpha-D-glucosamine <=> UDP-N-acetyl-3-(1-carboxyvinyl)-D-glucosamine + Orthophosphate (R00660, EC 2.5.1.7). Catalysed by UDP-N-acetylglucosamine 1-carboxyvinyltransferase: NIES50_24800.
6) UDP-N-acetyl-3-(1-carboxyvinyl)-D-glucosamine => UDP-N-acetylmuramate. UDP-N-acetylmuramate + NAD+ <=> UDP-N-acetyl-3-(1-carboxyvinyl)-D-glucosamine + NADH + H+ (R03191, EC 1.3.1.98). Catalysed by UDP-N-acetylmuramate dehydrogenase: NIES50_36790. Alternatively: UDP-N-acetylmuramate + NADP+ <=> UDP-N-acetyl-3-(1-carboxyvinyl)-D-glucosamine + NADPH + H+ (R03192, EC 1.3.1.98). Catalysed by UDP-N-acetylmuramate dehydrogenase: NIES50_36790.

[Reaction sequence 2]
1) alpha-D-Glucose => alpha-D-Glucose 6-phosphate. ATP + alpha-D-Glucose <=> ADP + alpha-D-Glucose 6-phosphate (R01786, EC 2.7.1.2). Catalysed by glucokinase: NIES50_23760; glucokinase: NIES50_08460, NIES50_44290. Alternatively: Polyphosphate + alpha-D-Glucose <=> Polyphosphate + alpha-D-Glucose 6-phosphate (R02189, EC 2.7.1.63). Catalysed by polyphosphate glucokinase: NIES50_58550.
2) alpha-D-Glucose 6-phosphate => D-Glucose 1-phosphate. D-Glucose 1-phosphate <=> alpha-D-Glucose 6-phosphate (R00959, EC 5.4.2.2). Catalysed by phosphoglucomutase: NIES50_53360.
3) D-Glucose 1-phosphate => UDP-glucose. UTP + D-Glucose 1-phosphate <=> Diphosphate + UDP-glucose (R00289, EC 2.7.7.9). Catalysed by UTP--glucose-1-phosphate uridylyltransferase: NIES50_40970; UTP---glucose-1-phosphate uridylyltransferase: NIES50_13170.

[Reaction sequence 3]
1) D-Glucose 1-phosphate => dTDP-glucose. dTTP + D-Glucose 1-phosphate <=> Diphosphate + dTDP-glucose (R02328, EC 2.7.7.24). Catalysed by glucose-1-phosphate thymidylyltransferase: rfbA (NIES50_20180).
2) dTDP-glucose => dTDP-4-oxo-6-deoxy-D-glucose. dTDP-glucose <=> dTDP-4-oxo-6-deoxy-D-glucose + H2O (R06513, EC 4.2.1.46). Catalysed by dTDP-glucose 4,6-dehydratase: NIES50_20190.
3) dTDP-4-oxo-6-deoxy-D-glucose <=> dTDP-4-dehydro-beta-L-rhamnose (R06514, EC 5.1.3.13). Catalysed by dTDP-4-dehydrorhamnose 3,5-epimerase: NIES50_20170, NIES50_30990, NIES50_33510.
4) dTDP-4-dehydro-beta-L-rhamnose => dTDP-L-rhamnose. dTDP-L-rhamnose + NADP+ <=> dTDP-4-dehydro-beta-L-rhamnose + NADPH + H+ (R02777, EC 1.1.1.133). Catalysed by dTDP-4-dehydrorhamnose reductase: NIES50_20160, NIES50_62920.

[Reaction sequence 4]
1) D-Fructose 6-phosphate <=> D-Mannose 6-phosphate. D-Mannose 6-phosphate <=> D-Fructose 6-phosphate (R00772, EC 5.3.1.8). Catalysed by mannose-6-phosphate isomerase: NIES50_29040, NIES50_66480.
2) D-Mannose 6-phosphate <=> D-Mannose 1-phosphate (R01818, EC 5.4.2.8). Catalysed by mannose-1-phosphate guanylyltransferase / phosphomannomutase: NIES50_19810.
3) D-Mannose 1-phosphate => GDP-mannose. GTP + D-Mannose 1-phosphate <=> Diphosphate + GDP-mannose (R00885, EC 2.7.7.13). Catalysed by mannose-1-phosphate guanylyltransferase: NIES50_04860; mannose-1-phosphate guanylyltransferase / phosphomannomutase: NIES50_19810.

[Reaction sequence 5]
1) alpha-D-Galactose => alpha-D-Galactose 1-phosphate. ATP + alpha-D-Galactose <=> ADP + alpha-D-Galactose 1-phosphate (R01092, EC 2.7.1.6). Catalysed by galactokinase: NIES50_06570.
2) alpha-D-Galactose 1-phosphate => UDP-alpha-D-galactose. UDP-glucose + alpha-D-Galactose 1-phosphate <=> D-Glucose 1-phosphate + UDP-alpha-D-galactose (R00955, EC 2.7.7.12). Catalysed by UDPglucose--hexose-1-phosphate uridylyltransferase: NIES50_63650.

[Reaction sequence 6]
1) GDP-mannose => GDP-4-dehydro-6-deoxy-D-mannose. GDP-mannose <=> GDP-4-dehydro-6-deoxy-D-mannose + H2O (R00888, EC 4.2.1.47). Catalysed by GDPmannose 4,6-dehydratase: NIES50_16130, NIES50_20230, NIES50_27990.
2) GDP-4-dehydro-6-deoxy-D-mannose => GDP-L-fucose. GDP-L-fucose + NADP+ <=> GDP-4-dehydro-6-deoxy-D-mannose + NADPH + H+ (R05692, EC 1.1.1.271). Catalysed by GDP-L-fucose synthase: NIES50_20240.

[Reaction sequence 7]
1) UDP-glucose <=> UDP-alpha-D-galactose (R00291, EC 5.1.3.2). Catalysed by UDP-glucose 4-epimerase: NIES50_01020, NIES50_33740.
2) UDP-alpha-D-galactose <=> UDP-alpha-D-galactofuranose (R00505, EC 5.4.99.9). Catalysed by UDP-galactopyranose mutase: NIES50_24970, NIES50_54230.

[Reaction sequence 8 (genes listed for only part of it)]
1) UDP-glucose => UDP-glucuronate. UDP-glucose + H2O + 2 NAD+ <=> UDP-glucuronate + 2 NADH + 2 H+ (R00286, EC 1.1.1.22). Catalysed by UDPglucose 6-dehydrogenase: NIES50_08550.
2) UDP-glucuronate => UDP-D-xylose. UDP-glucuronate <=> UDP-D-xylose + CO2 (R01384, EC 4.1.1.35). Catalysed by UDP-glucuronate decarboxylase: NIES50_08560.
3) UDP-D-xylose <=> UDP-L-arabinose. Reaction R01473. No gene is listed for this step.

[Further reactions]
D-Glucose 1-phosphate => CDP-glucose. CTP + D-Glucose 1-phosphate <=> Diphosphate + CDP-glucose (R00956, EC 2.7.7.33). Catalysed by glucose-1-phosphate cytidylyltransferase: NIES50_30970, NIES50_33450.
1,6-Anhydro-N-acetyl-beta-muramate => N-Acetylmuramic acid 6-phosphate. ATP + 1,6-Anhydro-N-acetyl-beta-muramate + H2O <=> ADP + N-Acetylmuramic acid 6-phosphate (R12755, EC 2.7.1.170). Catalysed by anhydro-N-acetylmuramic acid kinase: NIES50_27290.
myo-Inositol => D-Glucuronate. myo-Inositol + Oxygen <=> D-Glucuronate + H2O (R01184, EC 1.13.99.1). Catalysed by inositol oxygenase: NIES50_66420.
UDP-N-acetyl-alpha-D-glucosamine <=> UDP-N-acetyl-D-mannosamine (R00420, EC 5.1.3.14). Catalysed by UDP-N-acetylglucosamine 2-epimerase (non-hydrolysing): NIES50_34780.
D-Glucose 1-phosphate => ADP-glucose. ATP + D-Glucose 1-phosphate <=> Diphosphate + ADP-glucose (R00948, EC 2.7.7.27). Catalysed by glucose-1-phosphate adenylyltransferase: glgC (NIES50_06240).
alpha-D-Glucose 6-phosphate <=> D-Fructose 6-phosphate (R13199, EC 5.3.1.9). Catalysed by glucose-6-phosphate isomerase: NIES50_33340.
UDP-glucose => UDP-6-sulfoquinovose. UDP-glucose + Sulfite <=> UDP-6-sulfoquinovose + H2O (R05775, EC 3.13.1.1). Catalysed by UDP-sulfoquinovose synthase: NIES50_36090.
UDP-L-arabinose <=> UDP-L-arabinofuranose (R09009, EC 5.4.99.9). Catalysed by UDP-galactopyranose mutase: NIES50_24970, NIES50_54230.
D-Fructose => D-Fructose 6-phosphate. ATP + D-Fructose <=> ADP + D-Fructose 6-phosphate (R00760, EC 2.7.1.4). Catalysed by fructokinase: NIES50_62580.

The pathway described above: Biosynthesis of nucleotide sugars - Aulosira laxa
KEGG pathway alax01250
Class: Pathway map

[Modules complete in this genome]
UDP-Glc biosynthesis, Glc => UDP-Glc (M00549)
UDP-Gal biosynthesis, Gal => UDP-Gal (M00554)
dTDP-L-Rha biosynthesis, Glc-1P => dTDP-L-Rha (M00793)
UDP-GlcNAc biosynthesis, prokaryotes, Fru-6P => UDP-GlcNAc (M00909)
UDP-MurNAc biosynthesis, Fru-6P => UDP-MurNAc (M00995)
GDP-L-Fuc biosynthesis, GDP-Man => GDP-L-Fuc (M01016)
UDP-Galf biosynthesis, UDP-Glc => UDP-Galf (M01004)
GDP-Man biosynthesis, Fru-6P => GDP-Man (M01000)
